One subsystem of Caulo (uditakankananonononono/mega27-02-virtual-cell), a genome-scale metabolic model of an organism or community that the file does not name: 5 reactions and 2 genes.
The model file names no subsystems; reactions are grouped by the subsystem or pathway that their identifiers have in BiGG, VMH, KEGG or MetaCyc, so a group may be only a fragment of its pathway.

reaction | equation | compartment | EC | gene rule | PMID
H2CPD | 4-Methyl-2-oxopentanoate + 2 H+ + Nicotinamide adenine dinucleotide - reduced -> (R)-2-hydroxyisocaproate + Nicotinamide adenine dinucleotide | cytosol | - | - | -
H2CT | Coenzyme A + (R)-2-hydroxyisocaproate -> (R)-2-hydroxyisocaproyl-CoA + H2O | cytosol | - | CCNA_02410 | -
H2CD | (R)-2-hydroxyisocaproyl-CoA + H+ -> H2O + 2-Isocaprenoyl-CoA | cytosol | - | - | -
L2OA | H+ + 2-Isocaprenoyl-CoA + Nicotinamide adenine dinucleotide - reduced -> 2-Isocaproyl-CoA + Nicotinamide adenine dinucleotide | cytosol | - | CCNA_00436 | -
ICCT | H2O + 2-Isocaproyl-CoA -> Coenzyme A + H+ + Isocaproate | cytosol | - | CCNA_02410 | -

Genes: CCNA_02410, CCNA_00436

Subsystem: Leucine Fermentation